One subsystem of Ruminococcus_lactaris (ChildrenGutMicrobialGEMs), a genome-scale metabolic model of [Ruminococcus] lactaris: 9 reactions.

reaction | equation | compartment | EC | gene rule | PMID
GTP 7,8-8,9-dihydrolase (pyrophosphate-forming) | 3 H2O + GTP => H+ + PPi + Formate + 2,5-Diamino-6-(5'-phosphoribosylamino)-4-pyrimidineone | cyrosol | 3.5.4.25 | - | -
2,5-Diamino-6-hydroxy-4-(5-phosphoribosylamino)-pyrimidine | H+ + H2O + 2,5-Diamino-6-(5'-phosphoribosylamino)-4-pyrimidineone => NH3 + 5-Amino-6--5-phosphoribosylaminouracil | cyrosol | 3.5.4.26 | unknown gene | -
5-amino-6-(5-phosphoribitylamino)uracil:NADP+ 1'-oxidoreductase | H+ + NADPH + 5-Amino-6--5-phosphoribosylaminouracil => NADP + 5-Amino-6--5-phosphoribitylaminouracil | cyrosol | 1.1.1.193 | unknown gene | -
pyrimidine phosphatase | H2O + 5-Amino-6--5-phosphoribitylaminouracil => H+ + Phosphate + 4--1-D-Ribitylamino-5-aminouracil | cyrosol | 3.1.3.- | unknown gene | -
6,7-Dimethyl-8-(1-D-ribityl)lumazine:6,7-dimethyl-8-(1-D-ribityl) | 3-4-dihydroxy-2-butanone4-phosphate + 4--1-D-Ribitylamino-5-aminouracil => H+ + 2 H2O + Phosphate + 6-7-Dimethyl-8--1-D-ribityllumazine | cyrosol | 2.5.1.78 | unknown gene | -
6,7-Dimethyl-8-(1-D-ribityl)lumazine:6,7-dimethyl-8-(1-D-ribityl) | 2 6-7-Dimethyl-8--1-D-ribityllumazine => Riboflavin + 4--1-D-Ribitylamino-5-aminouracil | cyrosol | 2.5.1.9 | unknown gene | -
ATP:riboflavin 5'-phosphotransferase | ATP + Riboflavin <=> ADP + FMN | cyrosol | 2.7.1.26 | - | -
ATP:FMN adenylyltransferase | ATP + FMN => PPi + FAD | cyrosol | 2.7.7.2 | - | -
3,4-Dihydroxy-2-butanone 4-phosphate synthase | D-Ribulose5-phosphate => H+ + Formate + 3-4-dihydroxy-2-butanone4-phosphate | cyrosol | 4.1.99.12 | - | -

Subsystem: Riboflavin metabolism